119602.564 (emmamglass/PATHGENN): Valine, leucine and isoleucine degradation
Organism: Streptococcus dysgalactiae subsp. equisimilis
11 reactions and 4 genes.
The model file names no subsystems; reactions are grouped by the subsystem or pathway that their identifiers have in BiGG, VMH, KEGG or MetaCyc, so a group may be only a fragment of its pathway.
Identifiers like sds:SDEG_1597 are KEGG genes, often of other species, which seem to stand in for this genome's matching genes.

- 2-Methylacetoacetyl-CoA + CoA <=> Propionyl-CoA + Acetyl-CoA in the cytosol. Acetyl-Coa C-Acyltransferase (EC 2.3.1.16, 2.3.1.9), encoded by sds:SDEG_1597.
- L-Valine + 2-Oxoglutarate <=> 3-Methyl-2-oxobutanoate + L-Glutamate in the cytosol. Valine Transaminase (EC 2.6.1.42, 2.6.1.6), encoded by sdc:SDSE_1144.
- L-Isoleucine + 2-Oxoglutarate <=> 3MOP + L-Glutamate in the cytosol. Isoleucine Transaminase (EC 2.6.1.42), encoded by sdc:SDSE_1144.
- L-Leucine + 2-Oxoglutarate <=> 4MOP + L-Glutamate in the cytosol. BRANCHED-CHAINAMINOTRANSFERLEU-RXN (EC 2.6.1.42, 2.6.1.6, 2.6.1.67), encoded by sdc:SDSE_1144.
- TPP + H+ + 4MOP <=> 3-Methyl-1-hydroxybutyl-TPP + CO2 in the cytosol. 3-methyl-2-oxobutanoate dehydrogenase, 4-Methyl-2-oxopentanoate transforming (EC 1.2.4.4), encoded by phm:PSMK_10410.
- TPP + H+ + 3MOP <=> 2-Methyl-1-hydroxybutyl-TPP + CO2 in the cytosol. 3-methyl-2-oxobutanoate dehydrogenase, 3-Methyl-2-oxopentanoate transforming (EC 1.2.4.4), encoded by phm:PSMK_10410.
- TPP + H+ + 3-Methyl-2-oxobutanoate <=> CO2 + 2-Methyl-1-hydroxypropyl-TPP in the cytosol. 3-methyl-2-oxobutanoate dehydrogenase (EC 1.2.4.4), encoded by phm:PSMK_10410.
- 2-Methyl-1-hydroxypropyl-TPP + Lipoamide <=> TPP + S-(2-Methylpropionyl)-dihydrolipoamide in the cytosol. 3-methyl-2-oxobutanoate dehydrogenase, 2-Methyl-1-hydroxypropyl-ThPP transforming (EC 1.2.4.4), encoded by phm:PSMK_10410.
- Methacrylyl-CoA + H2O <=> (S)-3-Hydroxyisobutyryl-CoA in the cytosol. (S)-3-Hydroxyisobutyryl-CoA hydro-lyase (EC 4.2.1.17), encoded by dex:HWD60_13890.
- H2O + Dimethylacryloyl-CoA <=> 3-Hydroxyisovaleryl-CoA in the cytosol. Enoyl-Coa Hydratase, 3-Hydroxyisovaleryl-Coa Forming (EC 4.2.1.17), encoded by dex:HWD60_13890.
- 2-methyl-3-hydroxy-butyryl-CoA <=> Tiglyl-CoA + H2O in the cytosol. Unsaturated Acyl-Coa Hydratase (EC 4.2.1.17), encoded by dex:HWD60_13890.